Pathway: Pantothenate and CoA biosynthesis - Chryseobacterium sp. PCH239
KEGG pathway chrh00770
Organism: Chryseobacterium sp. PCH239 (Prokaryotes > Bacteria > Bacteroidota > Chryseobacterium)
Derived from the reference map by orthology, which does not show that the pathway is active here.
Class: Metabolism > Metabolism of cofactors and vitamins

Pantothenate biosynthesis, valine/L-aspartate => pantothenate (module M00119, complete in this genome):
Step 1: L-Valine <=> 3-Methyl-2-oxobutanoic acid. L-Valine + 2-Oxoglutarate <=> 3-Methyl-2-oxobutanoic acid + L-Glutamate (R01214, EC 2.6.1.42). Catalysed by branched-chain amino acid aminotransferase: KBP46_05320, ilvE (KBP46_07910).
Step 2: 3-Methyl-2-oxobutanoic acid => 2-Dehydropantoate. 5,10-Methylenetetrahydrofolate + 3-Methyl-2-oxobutanoic acid + H2O <=> Tetrahydrofolate + 2-Dehydropantoate (R01226, EC 2.1.2.11). Catalysed by 3-methyl-2-oxobutanoate hydroxymethyltransferase: panB (KBP46_16550).
Step 3: 2-Dehydropantoate <=> (R)-Pantoate. (R)-Pantoate + NADP+ <=> 2-Dehydropantoate + NADPH + H+ (R02472, EC 1.1.1.169). Catalysed by 2-dehydropantoate 2-reductase: KBP46_05800.
Step 4: New starting compound: L-Aspartate => beta-Alanine. L-Aspartate <=> beta-Alanine + CO2 (R00489, EC 4.1.1.11). Catalysed by aspartate 1-decarboxylase: KBP46_19595.
Step 5: (R)-Pantoate + beta-Alanine => Pantothenate. ATP + (R)-Pantoate + beta-Alanine <=> AMP + Diphosphate + Pantothenate (R02473, EC 6.3.2.1). Catalysed by pantoate--beta-alanine ligase: KBP46_10380.

Coenzyme A biosynthesis, pantothenate => CoA (module M00120, complete in this genome):
Step 1: Pantothenate => D-4'-Phosphopantothenate. ATP + Pantothenate <=> ADP + D-4'-Phosphopantothenate (R03018, EC 2.7.1.33). Catalysed by type III pantothenate kinase: KBP46_14005.
Step 2: D-4'-Phosphopantothenate => (R)-4'-Phosphopantothenoyl-L-cysteine. CTP + D-4'-Phosphopantothenate + L-Cysteine <=> CMP + Diphosphate + (R)-4'-Phosphopantothenoyl-L-cysteine (R04231, EC 6.3.2.5). Catalysed by phosphopantothenoylcysteine decarboxylase / phosphopantothenate---cysteine ligase: coaBC (KBP46_16195).
Step 3: (R)-4'-Phosphopantothenoyl-L-cysteine => Pantetheine 4'-phosphate. (R)-4'-Phosphopantothenoyl-L-cysteine <=> Pantetheine 4'-phosphate + CO2 (R03269, EC 4.1.1.36). Catalysed by phosphopantothenoylcysteine decarboxylase / phosphopantothenate---cysteine ligase: coaBC.
Step 4: Pantetheine 4'-phosphate <=> Dephospho-CoA. ATP + Pantetheine 4'-phosphate <=> Diphosphate + Dephospho-CoA (R03035, EC 2.7.7.3). Catalysed by pantetheine-phosphate adenylyltransferase: coaD (KBP46_11350).
Step 5: Dephospho-CoA => CoA. ATP + Dephospho-CoA <=> ADP + CoA (R00130, EC 2.7.1.24). Catalysed by dephospho-CoA kinase: KBP46_17825.

Further reactions:
- 3-Aminopropanal => beta-Alanine. 3-Aminopropanal + NAD+ + H2O <=> beta-Alanine + NADH + H+ (R00904, EC 1.2.1.3). Catalysed by aldehyde dehydrogenase (NAD+): KBP46_01950, KBP46_05480.
- CoA + Apo-[acyl-carrier protein] => Acyl-carrier protein + Adenosine 3',5'-bisphosphate. CoA + Apo-[acyl-carrier protein] <=> Adenosine 3',5'-bisphosphate + Acyl-carrier protein (R01625, EC 2.7.8.-). Catalysed by 4'-phosphopantetheinyl transferase: KBP46_15000.
- Acyl-carrier protein => Pantetheine 4'-phosphate + Apo-[acyl-carrier protein]. Acyl-carrier protein + H2O <=> Pantetheine 4'-phosphate + Apo-[acyl-carrier protein] (R01623, EC 3.1.4.14). Catalysed by acyl carrier protein phosphodiesterase: KBP46_18475.
- Pyruvate => (S)-2-Acetolactate. (S)-2-Acetolactate + CO2 <=> 2 Pyruvate (R00226, EC 2.2.1.6). Catalysed by acetolactate synthase I/II/III large subunit: ilvB (KBP46_07900); acetolactate synthase I/III small subunit: KBP46_07895.
- (S)-2-Acetolactate => (R)-2,3-Dihydroxy-3-methylbutanoate. (R)-2,3-Dihydroxy-3-methylbutanoate + NADP+ <=> (S)-2-Acetolactate + NADPH + H+ (R04439, EC 1.1.1.86). Catalysed by ketol-acid reductoisomerase: ilvC (KBP46_07890).
- (R)-2,3-Dihydroxy-3-methylbutanoate => 3-Methyl-2-oxobutanoic acid. (R)-2,3-Dihydroxy-3-methylbutanoate <=> 3-Methyl-2-oxobutanoic acid + H2O (R04441, EC 4.2.1.9). Catalysed by dihydroxy-acid dehydratase: ilvD (KBP46_07905).
- Pantetheine => Pantetheine 4'-phosphate. ATP + Pantetheine <=> ADP + Pantetheine 4'-phosphate (R02971, EC 2.7.1.33). Catalysed by type III pantothenate kinase: KBP46_14005.
- N-((R)-Pantothenoyl)-L-cysteine => (R)-4'-Phosphopantothenoyl-L-cysteine. ATP + N-((R)-Pantothenoyl)-L-cysteine <=> ADP + (R)-4'-Phosphopantothenoyl-L-cysteine (R04391, EC 2.7.1.33). Catalysed by type III pantothenate kinase: KBP46_14005.

Modules complete in this genome:
- Valine/isoleucine biosynthesis, pyruvate => valine / 2-oxobutanoate => isoleucine (M00019)
- Pantothenate biosynthesis, valine/L-aspartate => pantothenate (M00119)
- Coenzyme A biosynthesis, pantothenate => CoA (M00120)
